Tyrosine metabolism - Legionella pneumophila Lens (serogroup 1)
KEGG pathway lpf00350
Organism: Legionella pneumophila Lens (serogroup 1) (Prokaryotes > Bacteria > other Gammaproteobacteria > Legionella)
Derived from the reference map by orthology, which does not show that the pathway is active here.
Class: Metabolism > Amino acid metabolism

[Tyrosine degradation, tyrosine => homogentisate (module M00044, partly present)]
Step 1: L-Tyrosine <=> 3-(4-Hydroxyphenyl)pyruvate. L-Tyrosine + 2-Oxoglutarate <=> 3-(4-Hydroxyphenyl)pyruvate + L-Glutamate (R00734, EC 2.6.1.1, 2.6.1.9). Catalysed by aspartate aminotransferase: lpl0073, aspB (lpl2454); histidinol-phosphate aminotransferase: hisC (lpl1206), hisC (lpl1974).
Step 2: 3-(4-Hydroxyphenyl)pyruvate => Homogentisate. 3-(4-Hydroxyphenyl)pyruvate + Oxygen <=> Homogentisate + CO2 (R02521, EC 1.13.11.27). Catalysed by 4-hydroxyphenylpyruvate dioxygenase: lly (lpl2204).
Step 3: Homogentisate => 4-Maleylacetoacetate. Homogentisate + Oxygen <=> 4-Maleylacetoacetate (R02519, EC 1.13.11.5). Catalysed by homogentisate 1,2-dioxygenase: hmgA (lpl1248).
Step 4: 4-Maleylacetoacetate <=> 4-Fumarylacetoacetate (R03181, EC 5.2.1.2). Catalysed by maleylacetoacetate isomerase: lpl2206.
Step 5: 4-Fumarylacetoacetate => Acetoacetate + Fumarate. Acetoacetate + Fumarate <=> 4-Fumarylacetoacetate + H2O (R01364, EC 3.7.1.2). Catalysed by fumarylacetoacetate (FAA) hydrolase: lpl2205.

[Further reactions]
- Succinate semialdehyde => Succinate. Succinate semialdehyde + NAD+ + H2O <=> Succinate + NADH + H+ (R00713, EC 1.2.1.16). Catalysed by succinate-semialdehyde dehydrogenase / glutarate-semialdehyde dehydrogenase: lpl1442.
- Succinate semialdehyde => Succinate. Succinate semialdehyde + NADP+ + H2O <=> Succinate + NADPH + H+ (R00714, EC 1.2.1.16, 1.2.1.79). Catalysed by succinate-semialdehyde dehydrogenase / glutarate-semialdehyde dehydrogenase: lpl1442.
- 3,4-Dihydroxyphenylethyleneglycol <=> 3,4-Dihydroxymandelaldehyde. 3,4-Dihydroxyphenylethyleneglycol + NAD+ <=> 3,4-Dihydroxymandelaldehyde + NADH + H+ (R04880, EC 1.1.1.1). Catalysed by alcohol dehydrogenase, propanol-preferring: lpl2413.
